Drug metabolism in Yersinia enterocolitica IP 10393
Subsystem of AGORA2 Yersinia enterocolitica IP 10393, a genome-scale metabolic model of Yersinia enterocolitica IP 10393, version 2.01. It holds 9 reactions and 1 gene.

1. Glycerone Phosphate Phosphohydrolase (Fostamatinib), periplasmatic
   O2 [periplasm] + R788 (Fostamatinib) [periplasm] => CO2 [periplasm] + H+ [cytosol] + phosphate [cytosol] + R406 [periplasm]

2. Cytochrome Cbb3 oxidase (Ubiquinol), periplasmatic
   4 H+ [cytosol] + 0.5 O2 [cytosol] + Ubiquinol-8 [cytosol] => H2O [cytosol] + 4 H+ [periplasm] + Ubiquinone-8 [cytosol]

3. Cytosine Deaminase (5-Fluorocytosine)
   5-Fluorocytosine + H2O + H+ => 5-Fluorouracil + Ammonium  (cytosol)
   Genes: 1243181.3.1346.peg

4. B-Galactosidase (Lactulose), Extracellular, periplasmatic
   H2O + Lactulose => D-Fructose + D-Galactose  (periplasm)

5. H+/K+ Gastric/Non-Gastric P-ATPase And ABC ATPase, periplasmatic, EC 3.6.3.10, 3.6.3.12
   ATP [cytosol] + H2O [cytosol] + potassium [periplasm] => ADP [cytosol] + H+ [periplasm] + potassium [cytosol] + phosphate [cytosol]

6. Beta-2-1 fructan degradation, extracellular, periplasmatic
   2 H2O + Kestose (2 fru, 1 glc inulin-type fructo-oligosaccharide) => 2 D-Fructose + D-glucose  (periplasm)

7. Beta-2-1 fructan degradation, extracellular, periplasmatic
   4 H2O + Kestopentaose (4 fru, 1 glc inulin-type fructo-oligosaccharide) => 4 D-Fructose + D-glucose  (periplasm)

8. Beta-2-1 fructan degradation, extracellular, periplasmatic
   3 H2O + Kestotetraose (3 fru, 1 glc inulin-type fructo-oligosaccharide) => 3 D-Fructose + D-glucose  (periplasm)

9. NAD(P) transhydrogenase, periplasmatic, EC 1.6.1.1
   2 H+ [periplasm] + NADH [cytosol] + NADP+ [cytosol] => 2 H+ [cytosol] + NAD+ [cytosol] + NADPH [cytosol]